One subsystem of KBase model GCF_000941055.1, a genome-scale metabolic model of Siansivirga zeaxanthinifaciens CC-SAMT-1: 6 reactions and 5 genes.
The model file names no subsystems; reactions are grouped by the subsystem or pathway that their identifiers have in BiGG, VMH, KEGG or MetaCyc, so a group may be only a fragment of its pathway.

- NADPH + O2 + H+ + L-Kynurenine => H2O + NADP + 3-Hydroxy-L-kynurenine in the cytosol. L-Kynurenine,NADPH:oxygen oxidoreductase (3-hydroxylating) (EC 1.14.13.9), encoded by AW14_RS08160.
- H2O + 3-Hydroxy-L-kynurenine => L-Alanine + H+ + 3-Hydroxyanthranilate in the cytosol. 3-Hydroxy-L-kynurenine hydrolase (EC 3.7.1.3), encoded by AW14_RS08165.
- O2 + 3-Hydroxyanthranilate => H+ + 2-Amino-3-carboxymuconate semialdehyde in the cytosol. 3-Hydroxyanthranilate:oxygen 3,4-oxidoreductase (decyclizing) (EC 1.13.11.6), encoded by AW14_RS08145.
- 2-Amino-3-carboxymuconate semialdehyde => H2O + Quinolinate in the cytosol. rxn02989, encoded by AW14_RS08145.
- H2O + Indole-3-acetamide => NH3 + Indoleacetate in the cytosol. Indole-3-acetamide amidohydrolase (EC 3.5.1.4), encoded by AW14_RS02180.
- O2 + L-Tryptophan => N-Formylkynurenine in the cytosol. L-tryptophan:oxygen 2,3-oxidoreductase (decyclizing) (EC 1.13.11.11, 1.13.11.52), encoded by AW14_RS02615.

Genes: AW14_RS08165, AW14_RS08160, AW14_RS08145, AW14_RS02180, AW14_RS02615

Subsystem: Tryptophan metabolism